One subsystem of EMBL GEMs Prevotella aurantiaca JCM 15754, a genome-scale metabolic model of Prevotella aurantiaca JCM 15754: 5 reactions and 2 genes.
The model file names no subsystems; reactions are grouped by the subsystem or pathway that their identifiers have in BiGG, VMH, KEGG or MetaCyc, so a group may be only a fragment of its pathway.

1. Histidase r, EC 4.3.1.3
   L-Histidine -> Ammonium + Urocanate  (cytosol)
   Genes: WP_025000818.1

2. Urocanase, EC 4.2.1.49
   H2O + Urocanate -> 4-Imidazolone-5-propanoate  (cytosol)

3. Imidazolonepropionase, EC 3.5.2.7
   H2O + 4-Imidazolone-5-propanoate -> H+ + N-Formimidoyl-L-glutamate  (cytosol)
   Genes: WP_025000817.1

4. N-Formyl-L-glutamate amidohydrolase, EC 3.5.1.68
   H2O + N-Formyl-L-glutamate -> Formate + L-Glutamate + 2 H+  (cytosol)

5. Phosphoribosylpyrophosphate synthetase, EC 2.7.6.1
   ATP + Alpha-D-Ribose 5-phosphate <-> AMP + H+ + 5-Phospho-alpha-D-ribose 1-diphosphate  (cytosol)

Subsystem: Histidine metabolism